Pathway: Aminobenzoate degradation - Anabaena sp. YBS01
KEGG pathway ann00627
Organism: Anabaena sp. YBS01 (Prokaryotes > Bacteria > Cyanobacteriota > Anabaena)
Derived from the reference map by orthology, which does not show that the pathway is active here.
Only part of this genome's gene assignments is listed here.
Class: Metabolism > Xenobiotics biodegradation and metabolism

[Reactions]
- Phenol => 4-Hydroxybenzoate. 4-Hydroxybenzoate <=> Phenol + CO2 (R01238, EC 4.1.1.61). Catalysed by flavin prenyltransferase: EH233_20295.
